One subsystem of AGORA2 Salmonella enterica enterica sv Typhimurium LT2, a genome-scale metabolic model of Salmonella enterica enterica sv Typhimurium LT2, version 2.01: 3 reactions and 2 genes.

1. 6, 7-Dihydropteridine Reductase, EC 1.5.1.34
   6,7-dihydrobiopterin + proton + Nicotinamide adenine dinucleotide - reduced -> Nicotinamide adenine dinucleotide + 5,6,7,8-tetrahydrobiopterin  (cytosol)
   Genes: 99287.1.peg.558
   MetaNetX MNXR97436

2. GTP Cyclohydrolase I, EC 3.5.4.16
   GTP + Water -> 7,8-dihydroneopterin 3-triphosphate(4-) + Formate + proton  (cytosol)
   Genes: 99287.12.2320_1.peg
   Rhea 17476; KEGG R00424; MetaNetX MNXR100453

3. NADPH:6, 7-Dihydropteridine Oxidoreductase Ec:1.5.1.34
   6,7-dihydrobiopterin + proton + Nicotinamide adenine dinucleotide phosphate - reduced -> Nicotinamide adenine dinucleotide phosphate + 5,6,7,8-tetrahydrobiopterin  (cytosol)
   Genes: 99287.1.peg.558
   MetaNetX MNXR105334

Subsystem: Tetrahydrobiopterin metabolism